N-glycan degradation in Campylobacter coli 1957
Subsystem of AGORA2 Campylobacter coli 1957, a genome-scale metabolic model of Campylobacter coli 1957, version 2.01. It holds 4 reactions and 4 genes.

reaction | equation | compartment | EC | gene rule | PMID
AAGAAH: 1-beta-Aspartyl-N-acetyl-D-glucosaminylamine L-asparaginohydrolase | N4-(Acetyl-Beta-D-Glucosaminyl)Asparagine + H2O <-> N-acetyl-D-glucosamine + L-asparagine | cytosol | - | FOC43_RS01325 [WP_002780181.1] | -
ANANBGANANT: CMP-N-acetylneuraminate:alpha-N-acetylneuraminyl-2,3-beta-D-galactoside alpha-2,8-N-acetylneuraminyltransferase | CMP-N-acetyl-beta-neuraminate(2-) + alpha-N-acetylneuraminosyl-(2->3)-beta-D-galactosyl-(1->4)-beta-D-glucosylceramide(1-) <-> CMP + GD3 + H+ | cytosol | - | CCO65_RS02675 | -
ANANGAANT: CMP-N-acetylneuraminate:alpha-N-acetylneuraminyl-2,3-beta-D-galactoside alpha-2,8-N-acetylneuraminyltransferase | alpha-N-Acetylneuraminyl-2,3-beta-D-galactosyl-R + CMP-N-acetyl-beta-neuraminate(2-) <-> alpha-N-Acetylneuraminyl-2,8-alpha-N-acetylneuraminyl-2,3-beta-D- galactosyl-R + CMP + H+ | cytosol | - | CCO65_RS02675 | -
GALGGT: UDP-alpha-D-galactose:D-galactosyl-(1->4)-beta-D-glucosyl-R 3-beta-galactosyltransferase | D-Galactosyl-1,4-beta-D-glucosyl-R + UDP-D-galactose(2-) <-> D-Galactosyl-1,3-beta-D-galactosyl-1,4-beta-D-glucosyl-R + H+ + UDP | cytosol | - | CCO65_RS06745 or WP_002778080.1 | -